Path2Models BMID000000141117: Chloroalkane and chloroalkene degradation
Organism: Xanthomonas campestris pv. campestris (strain B100)
12 reactions and 9 genes.
The model assigns no subsystems; reactions are grouped by the KEGG pathway of their KEGG reaction, so a group may be only a fragment of its pathway. Arrows are two-way because the pipeline did not curate directions.

1. trans-1,3-Dichloropropene chlorohydrolase (MNXR16045_i), EC 3.8.1.5
   H2O + (E)-1,3-dichloropropene <=> H(+) + Cl(-) + 3-chloroprop-2-en-1-ol  (intracellular)
   Genes: xccb100_0235

2. trans-3-Chloro-2-propene-1-ol:NAD+ oxidoreductase (MNXR15972_i), EC 1.1.1.1
   H(+) + NADH(2-) + trans-3-Chloroallyl aldehyde <=> 3-chloroprop-2-en-1-ol + NAD(+)  (intracellular)
   Genes: xccb100_0720 or xccb100_0810

3. R05351 (MNXR16035_i), EC 1.1.1.-
   H(+) + NADH(2-) + acetyl-CoA(4-) <=> CoA + oxirane + NAD(+)  (intracellular)
   Genes: xccb100_0333

4. cis-3-chloro-2-propene-1-ol:NAD+ oxidoreductase (MNXR15973_i), EC 1.1.1.1
   H(+) + NADH(2-) + cis-3-Chloroallyl aldehyde <=> cis-3-chloroprop-2-en-1-ol + NAD(+)  (intracellular)
   Genes: xccb100_0720 or xccb100_0810

5. cis-1,3-Dichloropropene chlorohydrolase (MNXR16046_i), EC 3.8.1.5
   H2O + (Z)-1,3-dichloropropene <=> H(+) + Cl(-) + cis-3-chloroprop-2-en-1-ol  (intracellular)
   Genes: xccb100_0235

6. 1,2-Dichloroethane halidohydrolase (MNXR9958_i), EC 3.8.1.5
   H2O + 1,2-dichloroethane <=> H(+) + 2-chloroethanol + Cl(-)  (intracellular)
   Genes: xccb100_0235 or MetaCyc_GHW4_238_MONOMER

7. toluene dioxygenase (MNXR61047_i), EC 1.14.12.11
   4 H(+) + 3 Cl(-) + glyoxylate + NAD(+) <=> H(+) + NADH(2-) + trichloroethene + H2O + dioxygen  (intracellular)
   Genes: xccb100_1390

8. toluene dioxygenase (MNXR61048_i), EC 1.14.12.11
   5 H(+) + 2 formate + 3 Cl(-) + NAD(+) <=> H(+) + NADH(2-) + trichloroethene + 2 H2O + dioxygen  (intracellular)
   Genes: xccb100_1390

9. Chloroacetaldehyde:NAD+ oxidoreductase (MNXR16009_i), EC 1.2.1.-, 1.2.1.3
   2 H(+) + NADH(2-) + chloroacetate <=> chloroacetaldehyde + H2O + NAD(+)  (intracellular)
   Genes: xccb100_0110 or xccb100_2474

10. Chloroacetic acid halidohydrolase (MNXR9912_i), EC 3.8.1.10, 3.8.1.2, 3.8.1.3, 3.8.1.9
   H(+) + glycolate + Cl(-) <=> chloroacetate + H2O  (intracellular)
   Genes: MetaCyc_GHW4_1470_MONOMER

11. R05237 (MNXR15975_i), EC 1.2.1.3
   H2O + trans-3-Chloroallyl aldehyde <=> 2 H(+) + 3-chloroacrylate  (intracellular)
   Genes: xccb100_0110 or xccb100_2474

12. R05238 (MNXR59811_i), EC 1.2.1.3
   H2O + cis-3-Chloroallyl aldehyde <=> 2 H(+) + cis-3-Chloroacrylic acid  (intracellular)
   Genes: xccb100_0110 or xccb100_2474

Genes: xccb100_0333, xccb100_0235, xccb100_0720, xccb100_0810, xccb100_0110, xccb100_2474, MetaCyc_GHW4_238_MONOMER, xccb100_1390, MetaCyc_GHW4_1470_MONOMER